One subsystem of Marvinbryantia_formatexigens_I_52_DSM_14469 (TobyL98/RP2_gutFBA), a genome-scale metabolic model of Marvinbryantia formatexigens: 8 reactions and 6 genes.

1. acyl-carrier protein synthase, EC 2.7.8.7
   CoA + apoprotein => H+ + acyl carrier protein + adenosine 3',5'-bismonophosphate(4-)  (cytosol)

2. 2 dehydropantoate 2 reductase
   H+ + NADPH + 2-Dehydropantoate <=> NADP+ + (R)-Pantoate  (cytosol)
   Genes: 478749.5.peg.2085 or 478749.5.peg.3249

3. pantothenate kinase, EC 2.7.1.33
   ATP + (R)-Pantothenate => H+ + ADP + D-4'-Phosphopantothenate  (cytosol)
   Genes: 478749.5.peg.2464

4. phosphopantothenate-cysteine ligase, EC 6.3.2, 6.3.2.5
   ATP + L-cysteine + D-4'-Phosphopantothenate => H+ + AMP + Diphosphate + N-((R)-4-Phosphopantothenoyl)-L-cysteine  (cytosol)
   Genes: 478749.5.peg.2462

5. phosphopantothenoylcysteine decarboxylase, EC 4.1.1.36
   H+ + N-((R)-4-Phosphopantothenoyl)-L-cysteine => CO2 + Pantetheine 4'-phosphate  (cytosol)
   Genes: 478749.5.peg.2462

6. Phosphopantetheine adenylyltransferase (EC 2.7.7.3)
   H+ + ATP + Pantetheine 4'-phosphate => Diphosphate + Dephospho-CoA  (cytosol)
   Genes: 478749.5.peg.1888

7. dephospho-CoA kinase, EC 2.7.1.24
   ATP + Dephospho-CoA => H+ + CoA + ADP  (cytosol)
   Genes: 478749.5.peg.1274

8. (R)-4-Phosphopantothenate:L-cysteine ligase EC:6.3.2.5
   CTP + L-cysteine + D-4'-Phosphopantothenate => H+ + Diphosphate + CMP + N-((R)-4-Phosphopantothenoyl)-L-cysteine  (cytosol)
   Genes: 478749.5.peg.2462

Genes: 478749.5.peg.1274, 478749.5.peg.2085, 478749.5.peg.3249, 478749.5.peg.2464, 478749.5.peg.2462, 478749.5.peg.1888

Subsystem: CoA synthesis